Lactobacillus amylolyticus DSM 11664 (Tjmoutinho/Lactobacillus): Ubiquinone and other terpenoid-quinone biosynthesis
Organism: Lactobacillus amylolyticus DSM 11664
6 reactions.
The model file names no subsystems; reactions are grouped by the subsystem or pathway that their identifiers have in BiGG, VMH, KEGG or MetaCyc, so a group may be only a fragment of its pathway.

- 4-Hydroxybenzoate + Farnesylfarnesylgeraniol => PPi + H+ + 3-Octaprenyl-4-hydroxybenzoate in the cytosol. all-trans-octaprenyl-diphosphate:4-hydroxybenzoate 3-octaprenyltransferase (EC 2.5.1.-, 2.5.1.39), no gene assigned.
- H+ + 3-Octaprenyl-4-hydroxybenzoate => CO2 + 2-Octaprenylphenol in the cytosol. 3-octaprenyl-4-hydroxybenzoate carboxy-lyase (EC 4.1.1.-), no gene assigned.
- S-Adenosyl-L-methionine + 2-Octaprenyl-6-hydroxyphenol => S-Adenosyl-homocysteine + H+ + 2-Octaprenyl-6-methoxyphenol in the cytosol. S-adenosyl-L-methionine:3-(all-trans-octaprenyl)benzene-1,2-diol 2-O-methyltransferase (EC 2.1.1.222), no gene assigned.
- S-Adenosyl-L-methionine + 2-Octaprenyl-6-methoxy-1,4-benzoquinone => S-Adenosyl-homocysteine + H+ + 2-Octaprenyl-3-methyl-6-methoxy-1,4-benzoquinone in the cytosol. rxn03397_c (EC 2.1.1.201), no gene assigned.
- NADPH + O2 + H+ + 2-Octaprenyl-3-methyl-6-methoxy-1,4-benzoquinone => H2O + NADP + 2-Octaprenyl-3-methyl-5-hydroxy-6-methoxy-1,4-benzoquinone in the cytosol. 2-Octaprenyl-3-methyl-6-methoxy-1,4-benzoquinone ,NADPH2:oxygen oxidoreductase (EC 1.14.13.-), no gene assigned.
- S-Adenosyl-L-methionine + 2-Octaprenyl-3-methyl-5-hydroxy-6-methoxy-1,4-benzoquinone => S-Adenosyl-homocysteine + H+ + Ubiquinone-8 in the cytosol. 3-demethylubiquinone-9 3-o-methyltransferase (EC 2.1.1.64), no gene assigned.